One subsystem of AGORA2 Aeromonas dhakensis 277, a genome-scale metabolic model of Aeromonas dhakensis 277, version 2.01: 13 reactions and 20 genes.

1. 3,4-Dihydroxy-2-butanone-4-phosphate synthase, EC 4.1.99.12
   D-ribulose 5-phosphate(2-) → 3,4-dihydroxy-2-butanone 4-phosphate + Formate + proton  (cytosol)
   Genes: 1268080.3."3837_6.peg or 1268080.3.4004_6".peg

2. riboflavin synthase, EC 2.5.1.9
   4-(1-D-Ribitylamino)-5-aminouracil + 3,4-dihydroxy-2-butanone 4-phosphate → 6,7-Dimethyl-8-(1-D-ribityl)lumazine + 2 Water + hydrogenphosphate  (cytosol)
   Genes: 1268080.3.3838_8.peg

3. riboflavin synthase, EC 2.5.1.9
   2 6,7-Dimethyl-8-(1-D-ribityl)lumazine → 4-(1-D-Ribitylamino)-5-aminouracil + Riboflavin  (cytosol)
   Genes: 1268080.3."1298_10.peg or 1268080.3.3836_10".peg

4. Riboflavin Kinase, EC 2.7.1.26
   ATP + Riboflavin → ADP + FMN + proton  (cytosol)
   Genes: 1268080.3.2207_17_19.peg

5. FMN Adenylyltransferase, EC 2.7.7.2
   ATP + FMN + proton → Flavin adenine dinucleotide oxidized + Diphosphate  (cytosol)
   Genes: 1268080.3.2207_17_19.peg

6. diaminohydroxyphosphoribosylaminopryrimidine deaminase (25drapp), EC 3.5.4.26
   2,5-Diamino-6-(ribosylamino)-4-(3H)-pyrimidinone 5-phosphate + Water + proton → 5-Amino-6-(5-phosphoribosylamino)uracil + Ammonium  (cytosol)
   Genes: 1268080.3.3835_2_5.peg

7. 5-amino-6-(5-phosphoribosylamino)uracil reductase, EC 1.1.1.193
   5-Amino-6-(5-phosphoribosylamino)uracil + proton + Nicotinamide adenine dinucleotide phosphate - reduced → 5-Amino-6-(5-phosphoribitylamino)uracil + Nicotinamide adenine dinucleotide phosphate  (cytosol)
   Genes: 1268080.3.3835_2_5.peg

8. pyrimidine phosphatase, EC 3.1.3.-
   5-Amino-6-(5-phosphoribitylamino)uracil + Water → 4-(1-D-Ribitylamino)-5-aminouracil + hydrogenphosphate  (cytosol)

9. Ferroxidase, EC 1.16.3.1
   4 Fe2+ + 4 proton + O2 → 4 Fe3+ + 2 Water  (cytosol)
   Genes: F883_RS0113560

10. GTP cyclohydrolase II, EC 3.5.4.25
   GTP + 3 Water → 2,5-Diamino-6-hydroxy-4-(5-phosphoribosylamino)-pyrimidine + Formate + 2 proton + Diphosphate  (cytosol)
   Genes: 1268080.3."1802.peg or 1268080.3.3837_6".peg

11. diaminohydroxyphosphoribosylaminopyrimidine deaminase, EC 3.5.4.26
   2,5-Diamino-6-hydroxy-4-(5-phosphoribosylamino)-pyrimidine + Water + proton → 5-Amino-6-(5-phosphoribosylamino)uracil + Ammonium  (cytosol)
   Genes: (F883_RS0119535 and F883_RS0119535) or (F883_RS0116745 or WP_017788119.1)

12. GTP diphosphokinase, EC 2.7.6.5
   ATP + GTP → AMP + Guanosine 3-diphosphate 5-triphosphate + proton  (cytosol)
   Genes: F883_RS0102565 or F883_RS0114595 or WP_005309420.1

13. 5-Nucleotidase (dTMP), EC 3.1.3.35, 3.1.3.5, 3.1.3.89
   Water + NMN → hydrogenphosphate + N-Ribosylnicotinamide  (cytosol)
   Genes: (F883_RS0108135 or F883_RS0113235 or F883_RS0115170) or F883_RS0109850

Genes: 1268080.3.3835_2_5.peg, 1268080.3."3837_6.peg, 1268080.3.4004_6".peg, F883_RS0119535, F883_RS0116745, WP_017788119.1, F883_RS0113560, 1268080.3.2207_17_19.peg, 1268080.3."1802.peg, 1268080.3.3837_6".peg, F883_RS0102565, F883_RS0114595, WP_005309420.1, F883_RS0108135, F883_RS0113235, F883_RS0115170, F883_RS0109850, 1268080.3.3838_8.peg, 1268080.3."1298_10.peg, 1268080.3.3836_10".peg

Subsystem: Vitamin B2 metabolism